One subsystem of Gut microbiome atlas model msp_0005, a genome-scale metabolic model of Escherichia coli (metagenomic species pangenome msp_0005): 10 reactions.
The model file names no subsystems; reactions are grouped by the subsystem or pathway that their identifiers have in BiGG, VMH, KEGG or MetaCyc, so a group may be only a fragment of its pathway.

reaction | equation | compartment | EC | gene rule | PMID
rxn03644 | D-arabino-6-Phospho-hex-3-ulose <-> D-fructose-6-phosphate | cytosol | 5.-.-.- | - | -
ATP:D-fructose-6-phosphate 1-phosphotransferase | ATP + D-fructose-6-phosphate -> ADP + D-fructose-1,6-bisphosphate | cytosol | 2.7.1.11 | - | -
D-Fructose-1,6-bisphosphate 1-phosphohydrolase | H2O + D-fructose-1,6-bisphosphate -> Phosphate + H+ + D-fructose-6-phosphate | cytosol | 3.1.3.11 | - | -
D-Fructose-1,6-bisphosphate D-glyceraldehyde-3-phosphate-lyase | D-fructose-1,6-bisphosphate <-> Glycerone-phosphate + Glyceraldehyde3-phosphate | cytosol | 4.1.2.13 | - | -
S-(hydroxymethyl)glutathione dehydrogenase | NAD + S-(Hydroxymethyl)glutathione -> NADH + H+ + S-Formylglutathione | cytosol | 1.1.1.284 | - | -
S-Formylglutathione hydrolase | H2O + S-Formylglutathione -> GSH + Formate + H+ | cytosol | 3.1.2.12 | - | -
Formate:NADP+ oxidoreductase | NADP + Formate -> NADPH + CO2 | cytosol | 1.2.1.43 | - | -
rxn07849 | H2O + Formylmethanofuran <-> Formate + Methanofuran | cytosol | 1.2.99.5 | - | -
Hydrogen:(acceptor) oxidoreductase | Coenzyme F420 + H2 -> Reduced coenzyme F420 | cytosol | 1.12.98.1 | - | -
carbon-monoxide,water:ferredoxin oxidoreductase | H2O + CO + Oxidizedferredoxin <-> CO2 + 3 H+ + Reducedferredoxin | cytosol | 1.2.7.4 | - | -

Subsystem: Methane metabolism